One subsystem of faecalibacterium_taiwanense (brovolia/bacmodel), a genome-scale metabolic model of Faecalibacterium taiwanense: 6 reactions and 2 genes.

- H2O + PPi -> 2 Phosphate + H+ in the cytosol. diphosphate phosphohydrolase (EC 3.6.1.1), encoded by scaffold9_size116222_77. KEGG R00004; MetaNetX MNXR100808.
- H2O + Triphosphate -> PPi + Phosphate + H+ in the cytosol. Triphosphate phosphohydrolase (EC 3.6.1.1), encoded by scaffold9_size116222_77. KEGG R00138; MetaNetX MNXR103069.
- PRPP + Adenine -> PPi + H+ + AMP in the cytosol. AMP:diphosphate phospho-D-ribosyltransferase (EC 2.4.2.8), encoded by scaffold2_size492260_233. KEGG R00190; MetaNetX MNXR95482.
- PRPP + Guanine -> PPi + H+ + GMP in the cytosol. GMP:diphosphate 5-phospho-alpha-D-ribosyltransferase (EC 2.4.2.22), encoded by scaffold2_size492260_233. KEGG R01229; MetaNetX MNXR100409.
- PRPP + 5-Amino-4-imidazolecarboxyamide -> PPi + H+ + AICAR in the cytosol. 1-(5'-Phosphoribosyl)-5-amino-4-imidazolecarboxamide:pyrophosphate phosphoribosyltransferase (EC 2.4.2.7), no gene assigned. KEGG R04378; MetaNetX MNXR95483.
- PPi + H+ + AICAR <-> PRPP + C04051 in the cytosol. adenine phosphoribosyltransferase (EC 2.4.2.7), no gene assigned. KEGG R04378; MetaNetX MNXR95483.

Genes: scaffold9_size116222_77, scaffold2_size492260_233

Subsystem: (aminomethyl)phosphonate degradation